Path2Models BMID000000141916: Selenocompound metabolism
Organism: Neisseria meningitidis serogroup A / serotype 4A (strain Z2491)
8 reactions and 9 genes.
The model assigns no subsystems; reactions are grouped by the KEGG pathway of their KEGG reaction, so a group may be only a fragment of its pathway. Arrows are two-way because the pipeline did not curate directions.

- 2 H(+) + 3 H2O + 3 NADP(+) + hydrogen selenide <-> 5 H(+) + selenous acid + 3 NADPH in the intracellular. Hydrogen selenide:NADP+ oxidoreductase (EC 1.8.1.2, 1.8.1.9), encoded by NMA1538.
- H(+) + selenous acid + 4 glutathione <-> glutathione disulfide(2-) + 3 H2O + selenodiglutathione(2-) in the intracellular. R09367, no gene assigned.
- 2 H(+) + selenic acid + ATP <-> 2 H(+) + diphosphate(3-) + adenosine 5'-phosphoselenate in the intracellular. ATP:selenate adenylyltransferase (EC 2.7.7.4), encoded by NMA1364 or NMA1365 or MetaCyc_GI3Q_1247_MONOMER or MetaCyc_GI3Q_1248_MONOMER.
- diphosphate(3-) + AMP + Sem-tRNA(Met) <-> L-selenomethionine + ATP + tRNA(Met) in the intracellular. Selenomethionine:tRNAMet ligase (AMP-forming) (EC 6.1.1.10), encoded by NMA0275.
- 5 H(+) + L-selenomethionine + tetrahydropteroyltri-L-glutamate(4-) <-> 5 H(+) + selenohomocysteine + 5-methyltetrahydropteroyltri-L-glutamate(4-) in the intracellular. 5-methyltetrahydropteroyltri-L-glutamate:L-selenohomocysteine Se-methyltransferase (EC 2.1.1.13, 2.1.1.14), encoded by NMA1140 or MetaCyc_GI3Q_1055_MONOMER.
- 2 H2O + 2 NADP(+) + methylselenol <-> 2 H(+) + Methylselenic acid + 2 NADPH in the intracellular. methaneselenol:NADP+ oxidoreductase (EC 1.8.1.9), encoded by NMA1538.
- H(+) + O-phosphonato-L-homoserine(2-) + L-selenocysteine zwitterion <-> H(+) + L-selenocystathionine + phosphate in the intracellular. O-phosphorylhomoserine:selenocysteine Se-(3-amino-3-carboxypropyl)transferase (EC 2.5.1.-, 2.5.1.48), encoded by NMA1012.
- H(+) + L-selenocystathionine + succinate(2-) <-> L-selenocysteine zwitterion + O-succinyl-L-homoserinate(1-) in the intracellular. O4-succinyl-L-homoserine:L-selenocysteine Se-(3-amino-3-carboxypropyl)transferase (EC 2.5.1.48), encoded by NMA1012.